One subsystem of 1265.0 (lanl/friendlyNets), a genome-scale metabolic model of Ruminococcus flavefaciens: 6 reactions and 1 gene.
The model file names no subsystems; reactions are grouped by the subsystem or pathway that their identifiers have in BiGG, VMH, KEGG or MetaCyc, so a group may be only a fragment of its pathway.

- BIOT + ATP => PPi + Biotinyl-5-AMP in the cytosol. Biotin:CoA ligase (AMP-forming) (EC 6.2.1.11, 6.3.4.10, 6.3.4.11), encoded by MCM1228611.1.
- Biotinyl-5-AMP + Apo-[carboxylase] <=> AMP + H+ + Holo-[carboxylase] in the cytosol. Biotinyl-5'-AMP:apo-[carboxylase] ligase (AMP-forming) (EC 6.3.4.10, 6.3.4.11, 6.3.4.15), encoded by MCM1228611.1.
- O-[S-(6-methoxycarbonylhexanoyl)pantetheine-4'-phosphoryl]-L-serine(1-) residue + H2O => Methanol + 7-Hydroxy-7-oxoheptanoyl-[acyl-carrier protein] in the cytosol. pimelyl-[acyl-carrier protein] methyl ester hydrolase (EC 3.1.1.85), no gene assigned.
- L-Alanine + H+ + 7-Hydroxy-7-oxoheptanoyl-[acyl-carrier protein] => CO2 + 8-Amino-7-oxononanoate + ACP in the cytosol. RXN-11484 (EC 2.3.1.47), no gene assigned.
- 8-Amino-7-oxononanoate + S-Adenosyl-L-methionine => 7-8-Diaminononanoate + S-Adenosyl-4-methylthio-2-oxobutanoate in the cytosol. S-Adenosyl-L-methionine:8-amino-7-oxononanoate aminotransferase (EC 2.6.1.62), no gene assigned.
- ATP + CO2 + 7-8-Diaminononanoate => ADP + Phosphate + 3 H+ + Dethiobiotin in the cytosol. 7,8-Diaminononanoate:carbon-dioxide cyclo-ligase (EC 6.3.3.3), no gene assigned.

Subsystem: Biotin metabolism